Pathway: Inositol phosphate metabolism - Brucella canis SVA13
KEGG pathway bcas00562
Organism: Brucella canis SVA13 (Prokaryotes > Bacteria > Alphaproteobacteria > Brucella)
The steps and any description are KEGG's general ones. This genome's genes are matched to them by orthology.
Class: Metabolism > Carbohydrate metabolism

## Reactions
1D-myo-Inositol 3-phosphate => myo-Inositol. 1D-myo-Inositol 3-phosphate + H2O <=> myo-Inositol + Orthophosphate (R01187, EC 3.1.3.25). Catalysed by myo-inositol-1(or 4)-monophosphatase: DA85_13905, DA85_08235, DA85_11515.
Inositol 1-phosphate => myo-Inositol. Inositol 1-phosphate + H2O <=> myo-Inositol + Orthophosphate (R01185, EC 3.1.3.25). Catalysed by myo-inositol-1(or 4)-monophosphatase: DA85_13905, DA85_08235, DA85_11515.
myo-Inositol <=> 2,4,6/3,5-Pentahydroxycyclohexanone. myo-Inositol + NAD+ <=> 2,4,6/3,5-Pentahydroxycyclohexanone + NADH + H+ (R01183, EC 1.1.1.18). Catalysed by myo-inositol 2-dehydrogenase / D-chiro-inositol 1-dehydrogenase: DA85_13875.
2,4,6/3,5-Pentahydroxycyclohexanone <=> 3D-3,5/4-Trihydroxycyclohexane-1,2-dione. 2,4,6/3,5-Pentahydroxycyclohexanone <=> 3D-3,5/4-Trihydroxycyclohexane-1,2-dione + H2O (R02782, EC 4.2.1.44). Catalysed by inosose dehydratase: DA85_13895.
3D-3,5/4-Trihydroxycyclohexane-1,2-dione => 5-Deoxy-D-glucuronate. 3D-3,5/4-Trihydroxycyclohexane-1,2-dione + H2O <=> 5-Deoxy-D-glucuronate (R08603, EC 3.7.1.22). Catalysed by 3D-(3,5/4)-trihydroxycyclohexane-1,2-dione acylhydrolase (decyclizing): DA85_13890.
5-Deoxy-D-glucuronate <=> 2-Deoxy-5-keto-D-gluconic acid (R08503, EC 5.3.1.30). Catalysed by 5-deoxy-glucuronate isomerase: DA85_13900.
3-Oxopropanoate => Acetyl-CoA. 3-Oxopropanoate + CoA + NAD+ <=> Acetyl-CoA + CO2 + NADH + H+ (R00705, EC 1.2.1.18, 1.2.1.27). Catalysed by malonate-semialdehyde dehydrogenase (acetylating) / methylmalonate-semialdehyde dehydrogenase: DA85_08780.
3-Oxopropanoate => Acetyl-CoA. 3-Oxopropanoate + CoA + NADP+ <=> Acetyl-CoA + CO2 + NADPH + H+ (R00706, EC 1.2.1.18). Catalysed by malonate-semialdehyde dehydrogenase (acetylating) / methylmalonate-semialdehyde dehydrogenase: DA85_08780.
Glycerone phosphate => D-Glyceraldehyde 3-phosphate. D-Glyceraldehyde 3-phosphate <=> Glycerone phosphate (R01015, EC 5.3.1.1). Catalysed by triosephosphate isomerase (TIM): DA85_05445.
myo-Inositol 4-phosphate => myo-Inositol. myo-Inositol 4-phosphate + H2O <=> myo-Inositol + Orthophosphate (R01186, EC 3.1.3.25). Catalysed by myo-inositol-1(or 4)-monophosphatase: DA85_13905, DA85_08235, DA85_11515.
1D-chiro-Inositol <=> 1-Keto-D-chiro-inositol. 1D-chiro-Inositol + NAD+ <=> 1-Keto-D-chiro-inositol + NADH + H+ (R09951, EC 1.1.1.369). Catalysed by myo-inositol 2-dehydrogenase / D-chiro-inositol 1-dehydrogenase: DA85_13875.
